# Microbial metabolism in diverse environments - Marinobacter sp. BSs20148 (part 1 of 2)
KEGG pathway mbs01120
Organism: Marinobacter sp. BSs20148 (Prokaryotes > Bacteria > other Gammaproteobacteria > Marinobacter)
Projected from a reference pathway through KEGG orthologs, so not all of it need apply to this organism.
Class: Pathway map

[Methylcitrate cycle (module M00982, complete in this genome)]
1. Oxaloacetate + Propanoyl-CoA <=> 2-Methylcitrate. 2-Methylcitrate + CoA <=> Propanoyl-CoA + Oxaloacetate + H2O (R00931, EC 2.3.3.5). Catalysed by 2-methylcitrate synthase: prpC (MRBBS_2224).
2. 2-Methylcitrate <=> 2-Methyl-trans-aconitate. 2-Methylcitrate <=> 2-Methyl-trans-aconitate + H2O (R11263, EC 4.2.1.117). Catalysed by 2-methylcitrate dehydratase (2-methyl-trans-aconitate forming): acnA (MRBBS_2223).
3. 2-Methyl-trans-aconitate <=> (Z)-But-2-ene-1,2,3-tricarboxylate (R11264, EC 5.3.3.-). Catalysed by 2-methylaconitate isomerase: mii (MRBBS_2222).
- Alternative to steps 2-3: 2-Methylcitrate <=> (Z)-But-2-ene-1,2,3-tricarboxylate. 2-Methylcitrate <=> (Z)-But-2-ene-1,2,3-tricarboxylate + H2O (R04424, EC 4.2.1.79). Catalysed by 2-methylcitrate dehydratase: prpD (MRBBS_2221).
4. (Z)-But-2-ene-1,2,3-tricarboxylate <=> (2S,3R)-3-Hydroxybutane-1,2,3-tricarboxylate. (2S,3R)-3-Hydroxybutane-1,2,3-tricarboxylate <=> (Z)-But-2-ene-1,2,3-tricarboxylate + H2O (R04425, EC 4.2.1.99). Catalysed by aconitate hydratase 2 / 2-methylisocitrate dehydratase: acnB (MRBBS_2454); aconitate hydratase A / 2-methylisocitrate dehydratase: MRBBS_1923, acnA (MRBBS_3639).
5. (2S,3R)-3-Hydroxybutane-1,2,3-tricarboxylate <=> Succinate. (2S,3R)-3-Hydroxybutane-1,2,3-tricarboxylate <=> Pyruvate + Succinate (R00409, EC 4.1.3.30). Catalysed by isocitrate/methylisocitrate lyase: MRBBS_3504; methylisocitrate lyase: prpB (MRBBS_2225).
6. Succinate <=> Fumarate. Quinone + Succinate <=> Hydroquinone + Fumarate (R02164, EC 1.3.5.1). Catalysed by succinate dehydrogenase flavoprotein subunit: sdhA (MRBBS_1706); succinate dehydrogenase iron-sulfur subunit: sdhB (MRBBS_1707); succinate dehydrogenase cytochrome b subunit: sdhC (MRBBS_1704); succinate dehydrogenase membrane anchor subunit: sdhD (MRBBS_1705).
7. Fumarate <=> (S)-Malate. (S)-Malate <=> Fumarate + H2O (R01082, EC 4.2.1.2). Catalysed by fumarate hydratase, class I: fumB (MRBBS_1133); fumarate hydratase, class II: fumC1 (MRBBS_3453).
8. (S)-Malate <=> Oxaloacetate. (S)-Malate + Quinone <=> Oxaloacetate + Hydroquinone (R00361, EC 1.1.5.4). Catalysed by malate dehydrogenase (quinone): mqo2 (MRBBS_1985), mqo (MRBBS_3449).

[Pentose phosphate pathway, non-oxidative phase, fructose-6P => ribose-5P (module M00007, complete in this genome)]
1. D-Fructose 6-phosphate + D-Glyceraldehyde 3-phosphate <=> D-Erythrose 4-phosphate + D-Xylulose 5-phosphate (R01067, EC 2.2.1.1). Catalysed by transketolase: tkt1 (MRBBS_3096).
2. D-Erythrose 4-phosphate + D-Fructose 6-phosphate <=> Sedoheptulose 7-phosphate + D-Glyceraldehyde 3-phosphate. Sedoheptulose 7-phosphate + D-Glyceraldehyde 3-phosphate <=> D-Erythrose 4-phosphate + D-Fructose 6-phosphate (R08575, EC 2.2.1.2). Catalysed by transaldolase: tal (MRBBS_1072).
3. Sedoheptulose 7-phosphate + D-Glyceraldehyde 3-phosphate <=> D-Ribose 5-phosphate + D-Xylulose 5-phosphate (R01641, EC 2.2.1.1). Catalysed by transketolase: tkt1.
4. D-Xylulose 5-phosphate <=> D-Ribulose 5-phosphate. D-Ribulose 5-phosphate <=> D-Xylulose 5-phosphate (R01529, EC 5.1.3.1). Catalysed by ribulose-phosphate 3-epimerase: rpe (MRBBS_3535).
5. D-Ribulose 5-phosphate <=> D-Ribose 5-phosphate. D-Ribose 5-phosphate <=> D-Ribulose 5-phosphate (R01056, EC 5.3.1.6). Catalysed by ribose 5-phosphate isomerase A: rpiA (MRBBS_3481).

[Denitrification, nitrate => nitrogen (module M00529, complete in this genome)]
1. Nitrate <=> Nitrite. Nitrite + Acceptor + H2O <=> Nitrate + Reduced acceptor (R00798, EC 1.7.99.-). Catalysed by nitrate reductase / nitrite oxidoreductase, alpha subunit: narG (MRBBS_3137); nitrate reductase / nitrite oxidoreductase, beta subunit: narH (MRBBS_3136); nitrate reductase gamma subunit: narI (MRBBS_3134).
2. Nitrite <=> Nitric oxide. Nitric oxide + H2O + Ferricytochrome c <=> Nitrite + Ferrocytochrome c + H+ (R00783, EC 1.7.2.1). Catalysed by nitrite reductase (NO-forming): nirK (MRBBS_1013). Alternatively: Nitric oxide + H2O + Oxidized azurin <=> Nitrite + Reduced azurin + H+ (R00785, EC 1.7.2.1). Catalysed by nitrite reductase (NO-forming): nirK.
3. Nitric oxide <=> Nitrous oxide. 2 Nitric oxide + 2 Ferrocytochrome c + 2 H+ <=> Nitrous oxide + 2 Ferricytochrome c + H2O (R00294, EC 1.7.2.5). Catalysed by nitric oxide reductase subunit C: norC (MRBBS_3149); nitric oxide reductase subunit B: norB (MRBBS_3150).
4. Nitrous oxide <=> Nitrogen. Nitrogen + 2 Ferricytochrome c + H2O <=> Nitrous oxide + 2 Ferrocytochrome c + 2 H+ (R02804, EC 1.7.2.4). Catalysed by nitrous-oxide reductase: nosZ (MRBBS_3129).

[Entner-Doudoroff pathway, glucose-6P => glyceraldehyde-3P + pyruvate (module M00008, complete in this genome)]
1. beta-D-Glucose 6-phosphate <=> D-Glucono-1,5-lactone 6-phosphate. beta-D-Glucose 6-phosphate + NADP+ <=> D-Glucono-1,5-lactone 6-phosphate + NADPH + H+ (R02736, EC 1.1.1.363, 1.1.1.49). Catalysed by glucose-6-phosphate 1-dehydrogenase: zwf (MRBBS_2426).
2. D-Glucono-1,5-lactone 6-phosphate <=> 6-Phospho-D-gluconate. D-Glucono-1,5-lactone 6-phosphate + H2O <=> 6-Phospho-D-gluconate (R02035, EC 3.1.1.31). Catalysed by 6-phosphogluconolactonase: pgl (MRBBS_2425).
3. 6-Phospho-D-gluconate <=> 2-Dehydro-3-deoxy-6-phospho-D-gluconate. 6-Phospho-D-gluconate <=> 2-Dehydro-3-deoxy-6-phospho-D-gluconate + H2O (R02036, EC 4.2.1.12). Catalysed by phosphogluconate dehydratase: edd (MRBBS_2421).
4. 2-Dehydro-3-deoxy-6-phospho-D-gluconate <=> D-Glyceraldehyde 3-phosphate + Pyruvate (R05605, EC 4.1.2.14). Catalysed by 2-dehydro-3-deoxyphosphogluconate aldolase / (4S)-4-hydroxy-2-oxoglutarate aldolase: eda (MRBBS_2424).

[Assimilatory sulfate reduction, sulfate => H2S (module M00176, complete in this genome)]
1. Sulfate <=> Adenylyl sulfate. ATP + Sulfate <=> Diphosphate + Adenylyl sulfate (R00529, EC 2.7.7.4). Catalysed by sulfate adenylyltransferase subunit 1: cysNC (MRBBS_1473), cysN (MRBBS_2184); sulfate adenylyltransferase subunit 2: cysD1 (MRBBS_1472), cysD1 (MRBBS_2183).
2. Adenylyl sulfate <=> 3'-Phosphoadenylyl sulfate. ATP + Adenylyl sulfate <=> ADP + 3'-Phosphoadenylyl sulfate (R00509, EC 2.7.1.25). Catalysed by adenylylsulfate kinase: cysC (MRBBS_2185).
3. 3'-Phosphoadenylyl sulfate <=> Sulfite. Thioredoxin + 3'-Phosphoadenylyl sulfate <=> Thioredoxin disulfide + Sulfite + Adenosine 3',5'-bisphosphate (R02021, EC 1.8.4.8). Catalysed by phosphoadenosine phosphosulfate reductase: cysH (MRBBS_1469).
4. Sulfite <=> Hydrogen sulfide. Hydrogen sulfide + 3 NADP+ + 3 H2O <=> Sulfite + 3 NADPH + 3 H+ (R00858, EC 1.8.1.2). Catalysed by sulfite reductase (NADPH) flavoprotein alpha-component: redA (MRBBS_1974); sulfite reductase (NADPH) hemoprotein beta-component: sir2 (MRBBS_1471).

[Dimethylsulfoniopropionate (DMSP) degradation, cleavage pathway, DMSP => acetyl-CoA (module M00991, complete in this genome)]
1. S,S-Dimethyl-beta-propiothetin <=> Dimethyl sulfide + 3-Hydroxypropanoate. Reaction R13452. No gene is listed for this step.
2. 3-Hydroxypropanoate <=> 3-Oxopropanoate (R13457). Catalysed by 3-hydroxypropionate dehydrogenase: yiaY (MRBBS_2059), fucO (MRBBS_3444).
3. 3-Oxopropanoate <=> Acetyl-CoA. 3-Oxopropanoate + CoA + NAD+ <=> Acetyl-CoA + CO2 + NADH + H+ (R00705, EC 1.2.1.18, 1.2.1.27). Catalysed by malonate-semialdehyde dehydrogenase (acetylating) / methylmalonate-semialdehyde dehydrogenase: mmsA (MRBBS_2601), iolA2 (MRBBS_3445). Alternatively: 3-Oxopropanoate + CoA + NADP+ <=> Acetyl-CoA + CO2 + NADPH + H+ (R00706, EC 1.2.1.18). Catalysed by malonate-semialdehyde dehydrogenase (acetylating) / methylmalonate-semialdehyde dehydrogenase: mmsA, iolA2.

[Phosphate acetyltransferase-acetate kinase pathway, acetyl-CoA => acetate (module M00579, complete in this genome)]
1. Acetyl-CoA <=> Acetyl phosphate. Acetyl-CoA + Orthophosphate <=> CoA + Acetyl phosphate (R00230, EC 2.3.1.8). Catalysed by phosphate acetyltransferase: pta (MRBBS_1683).
2. Acetyl phosphate <=> Acetate. ATP + Acetate <=> ADP + Acetyl phosphate (R00315, EC 2.7.2.1). Catalysed by acetate kinase: ackA (MRBBS_1684).

[Reductive pentose phosphate cycle (Calvin cycle) (module M00165, partly present)]
1. CO2 + D-Ribulose 1,5-bisphosphate <=> 3-Phospho-D-glycerate. Reaction R00024. No gene is listed for this step.
2. 3-Phospho-D-glycerate <=> 3-Phospho-D-glyceroyl phosphate. ATP + 3-Phospho-D-glycerate <=> ADP + 3-Phospho-D-glyceroyl phosphate (R01512, EC 2.7.2.3). Catalysed by phosphoglycerate kinase: pgk (MRBBS_3094).
3. 3-Phospho-D-glyceroyl phosphate <=> D-Glyceraldehyde 3-phosphate. D-Glyceraldehyde 3-phosphate + Orthophosphate + NAD+ <=> 3-Phospho-D-glyceroyl phosphate + NADH + H+ (R01061, EC 1.2.1.12). Catalysed by glyceraldehyde 3-phosphate dehydrogenase (phosphorylating): gap (MRBBS_1060), gap (MRBBS_2422).
4. D-Glyceraldehyde 3-phosphate <=> Glycerone phosphate (R01015, EC 5.3.1.1). Catalysed by triosephosphate isomerase (TIM): tpiA (MRBBS_3341).
5. D-Glyceraldehyde 3-phosphate + Glycerone phosphate <=> D-Fructose 1,6-bisphosphate. D-Fructose 1,6-bisphosphate <=> Glycerone phosphate + D-Glyceraldehyde 3-phosphate (R01068, EC 4.1.2.13). Catalysed by fructose-bisphosphate aldolase, class I: MRBBS_0911; fructose-bisphosphate aldolase, class II: fba (MRBBS_3093).
6. D-Fructose 1,6-bisphosphate <=> D-Fructose 6-phosphate. Reaction R00762. No gene is listed for this step.
7. D-Fructose 6-phosphate + D-Glyceraldehyde 3-phosphate <=> D-Erythrose 4-phosphate + D-Xylulose 5-phosphate. Reaction R01067 (tkt1), as in step 1 of module M00007.
8. D-Erythrose 4-phosphate + Glycerone phosphate <=> Sedoheptulose 1,7-bisphosphate. Sedoheptulose 1,7-bisphosphate <=> Glycerone phosphate + D-Erythrose 4-phosphate (R01829, EC 4.1.2.13). Catalysed by fructose-bisphosphate aldolase, class I: MRBBS_0911; fructose-bisphosphate aldolase, class II: fba.
9. From the product of step 7: D-Erythrose 4-phosphate + D-Fructose 6-phosphate <=> Sedoheptulose 7-phosphate + D-Glyceraldehyde 3-phosphate. Reaction R08575 (tal), as in step 2 of module M00007.
10. From the product of step 8: Sedoheptulose 1,7-bisphosphate <=> Sedoheptulose 7-phosphate. Reaction R01845. No gene is listed for this step.
11. Sedoheptulose 7-phosphate + D-Glyceraldehyde 3-phosphate <=> D-Ribose 5-phosphate + D-Xylulose 5-phosphate. Reaction R01641 (tkt1), as in step 3 of module M00007.
12. D-Ribose 5-phosphate <=> D-Ribulose 5-phosphate. Reaction R01056 (rpiA), as in step 5 of module M00007.
13. From the product of step 11: D-Xylulose 5-phosphate <=> D-Ribulose 5-phosphate. Reaction R01529 (rpe), as in step 4 of module M00007.
14. D-Ribulose 5-phosphate <=> D-Ribulose 1,5-bisphosphate. ATP + D-Ribulose 5-phosphate <=> ADP + D-Ribulose 1,5-bisphosphate (R01523, EC 2.7.1.19). Catalysed by phosphoribulokinase: cbbP (MRBBS_3549).

[Pentose phosphate pathway (Pentose phosphate cycle) (module M00004, partly present)]
1. beta-D-Glucose 6-phosphate <=> D-Glucono-1,5-lactone 6-phosphate. Reaction R02736 (zwf), as in step 1 of module M00008. Alternatively: beta-D-Glucose 6-phosphate + NAD+ <=> D-Glucono-1,5-lactone 6-phosphate + NADH + H+ (R10907, EC 1.1.1.363). Catalysed by glucose-6-phosphate 1-dehydrogenase: zwf.
2. D-Glucono-1,5-lactone 6-phosphate <=> 6-Phospho-D-gluconate. Reaction R02035 (pgl), as in step 2 of module M00008.
3. 6-Phospho-D-gluconate <=> D-Ribulose 5-phosphate. Reaction R01528 or R10221. No gene is listed for this step.
4. D-Ribulose 5-phosphate <=> D-Xylulose 5-phosphate. Reaction R01529 (rpe), as in step 4 of module M00007.
5. From the product of step 3: D-Ribulose 5-phosphate <=> D-Ribose 5-phosphate. Reaction R01056 (rpiA), as in step 5 of module M00007.
6. D-Ribose 5-phosphate + D-Xylulose 5-phosphate <=> Sedoheptulose 7-phosphate + D-Glyceraldehyde 3-phosphate. Reaction R01641 (tkt1), as in step 3 of module M00007.
7. Sedoheptulose 7-phosphate + D-Glyceraldehyde 3-phosphate <=> D-Erythrose 4-phosphate + D-Fructose 6-phosphate. Reaction R08575 (tal), as in step 2 of module M00007.
8. D-Erythrose 4-phosphate + D-Xylulose 5-phosphate <=> D-Fructose 6-phosphate + D-Glyceraldehyde 3-phosphate. Reaction R01067 (tkt1), as in step 1 of module M00007.
9. D-Fructose 6-phosphate <=> alpha-D-Glucose 6-phosphate. alpha-D-Glucose 6-phosphate <=> D-Fructose 6-phosphate (R13199, EC 5.3.1.9). Catalysed by glucose-6-phosphate isomerase: pgi (MRBBS_0568).
10. alpha-D-Glucose 6-phosphate <=> beta-D-Glucose 6-phosphate (R02739, EC 5.3.1.9). Catalysed by glucose-6-phosphate isomerase: pgi.

[Reductive citrate cycle (Arnon-Buchanan cycle) (module M00173, partly present)]
1. Acetyl-CoA <=> Pyruvate. Reaction R01196 or R10866. No gene is listed for this step.
2. Pyruvate <=> Phosphoenolpyruvate. ATP + Pyruvate + H2O <=> AMP + Phosphoenolpyruvate + Orthophosphate (R00199, EC 2.7.9.2). Catalysed by pyruvate, water dikinase: ppsA (MRBBS_2479).
3. Phosphoenolpyruvate <=> Oxaloacetate. Orthophosphate + Oxaloacetate <=> H2O + Phosphoenolpyruvate + CO2 (R00345, EC 4.1.1.31). Catalysed by phosphoenolpyruvate carboxylase: ppc (MRBBS_2642).
- Alternative to steps 2-3: Pyruvate <=> Oxaloacetate. ATP + Pyruvate + HCO3- <=> ADP + Orthophosphate + Oxaloacetate (R00344, EC 6.4.1.1). Catalysed by pyruvate carboxylase subunit A: cfiB (MRBBS_2714); pyruvate carboxylase subunit B: pycB (MRBBS_2715).
4. Oxaloacetate <=> (S)-Malate. Reaction R00342. No gene is listed for this step.
5. (S)-Malate <=> Fumarate. Reaction R01082 (fumB, fumC1), as in step 7 of module M00982.
6. Fumarate <=> Succinate. Reaction R02164 (sdhA, sdhB, sdhC, sdhD), as in step 6 of module M00982.
7. Succinate <=> Succinyl-CoA. ATP + Succinate + CoA <=> ADP + Orthophosphate + Succinyl-CoA (R00405, EC 6.2.1.5). Catalysed by succinyl-CoA synthetase alpha subunit: sucD (MRBBS_1712); succinyl-CoA synthetase beta subunit: sucC (MRBBS_1711).
8. Succinyl-CoA <=> 2-Oxoglutarate. Reaction R01197. No gene is listed for this step.
9. 2-Oxoglutarate <=> Isocitrate. Isocitrate + NADP+ <=> 2-Oxoglutarate + CO2 + NADPH + H+ (R00267, EC 1.1.1.42). Catalysed by isocitrate dehydrogenase: icd2 (MRBBS_0106), idp1 (MRBBS_1984).
10. Isocitrate <=> cis-Aconitate. Isocitrate <=> cis-Aconitate + H2O (R01900, EC 4.2.1.3). Catalysed by aconitate hydratase: MRBBS_1923, acnA; aconitate hydratase 2 / 2-methylisocitrate dehydratase: acnB.
11. cis-Aconitate <=> Citrate. Citrate <=> cis-Aconitate + H2O (R01325, EC 4.2.1.3). Catalysed by aconitate hydratase: MRBBS_1923, acnA; aconitate hydratase 2 / 2-methylisocitrate dehydratase: acnB.
12. Citrate <=> (3S)-Citryl-CoA. Reaction R01322. No gene is listed for this step.
13. (3S)-Citryl-CoA <=> Oxaloacetate + Acetyl-CoA. Reaction R00354. No gene is listed for this step.

[Phenylacetate degradation, phenylaxetate => acetyl-CoA/succinyl-CoA (module M00878, partly present)]
1. Phenylacetic acid <=> Phenylacetyl-CoA. ATP + Phenylacetic acid + CoA <=> AMP + Diphosphate + Phenylacetyl-CoA (R02539, EC 6.2.1.30). Catalysed by phenylacetate-CoA ligase: paaK (MRBBS_3298).
2. Phenylacetyl-CoA <=> 2-(1,2-Epoxy-1,2-dihydrophenyl)acetyl-CoA. Phenylacetyl-CoA + Oxygen + NADPH + H+ <=> 2-(1,2-Epoxy-1,2-dihydrophenyl)acetyl-CoA + H2O + NADP+ (R09838, EC 1.14.13.149). Catalysed by ring-1,2-phenylacetyl-CoA epoxidase subunit PaaA: paaA (MRBBS_3299); ring-1,2-phenylacetyl-CoA epoxidase subunit PaaB: paaB (MRBBS_3300); ring-1,2-phenylacetyl-CoA epoxidase subunit PaaC: paaC (MRBBS_3301); ring-1,2-phenylacetyl-CoA epoxidase subunit PaaD: paaD (MRBBS_3302); ring-1,2-phenylacetyl-CoA epoxidase subunit PaaE: paaE (MRBBS_3303).
3. 2-(1,2-Epoxy-1,2-dihydrophenyl)acetyl-CoA <=> 2-Oxepin-2(3H)-ylideneacetyl-CoA (R09837, EC 5.3.3.18). Catalysed by 2-(1,2-epoxy-1,2-dihydrophenyl)acetyl-CoA isomerase: paaG (MRBBS_3294).
4. 2-Oxepin-2(3H)-ylideneacetyl-CoA <=> 3-Oxo-5,6-dehydrosuberyl-CoA semialdehyde. 2-Oxepin-2(3H)-ylideneacetyl-CoA + H2O <=> 3-Oxo-5,6-dehydrosuberyl-CoA semialdehyde (R09836, EC 3.3.2.12). Catalysed by oxepin-CoA hydrolase / 3-oxo-5,6-dehydrosuberyl-CoA semialdehyde dehydrogenase: maoC (MRBBS_3304).
5. 3-Oxo-5,6-dehydrosuberyl-CoA semialdehyde <=> 3-Oxo-5,6-dehydrosuberyl-CoA. 3-Oxo-5,6-dehydrosuberyl-CoA semialdehyde + NADP+ + H2O <=> 3-Oxo-5,6-dehydrosuberyl-CoA + NADPH + H+ (R09820, EC 1.2.1.91). Catalysed by oxepin-CoA hydrolase / 3-oxo-5,6-dehydrosuberyl-CoA semialdehyde dehydrogenase: maoC.
6. 3-Oxo-5,6-dehydrosuberyl-CoA <=> 5-Carboxy-2-pentenoyl-CoA. 3-Oxo-5,6-dehydrosuberyl-CoA + CoA <=> 5-Carboxy-2-pentenoyl-CoA + Acetyl-CoA (R09839, EC 2.3.1.223). Catalysed by 2-(1,2-epoxy-1,2-dihydrophenyl)acetyl-CoA isomerase: paaG.
7. 5-Carboxy-2-pentenoyl-CoA <=> (3S)-3-Hydroxyadipyl-CoA. 5-Carboxy-2-pentenoyl-CoA + H2O <=> (3S)-3-Hydroxyadipyl-CoA (R06942, EC 4.2.1.17). Catalysed by enoyl-CoA hydratase: paaF (MRBBS_3293); 3-hydroxyacyl-CoA dehydrogenase / enoyl-CoA hydratase / 3-hydroxybutyryl-CoA epimerase / enoyl-CoA isomerase: fadB (MRBBS_1699).
8. (3S)-3-Hydroxyadipyl-CoA <=> 3-Oxoadipyl-CoA. (3S)-3-Hydroxyadipyl-CoA + NAD+ <=> 3-Oxoadipyl-CoA + NADH + H+ (R06941, EC 1.1.1.157, 1.1.1.35). Catalysed by 3-hydroxybutyryl-CoA dehydrogenase: paaH (MRBBS_3295); 3-hydroxyacyl-CoA dehydrogenase / enoyl-CoA hydratase / 3-hydroxybutyryl-CoA epimerase / enoyl-CoA isomerase: fadB.
9. 3-Oxoadipyl-CoA <=> Succinyl-CoA. Succinyl-CoA + Acetyl-CoA <=> CoA + 3-Oxoadipyl-CoA (R00829, EC 2.3.1.16, 2.3.1.174). Catalysed by acetyl-CoA acyltransferase: fadA (MRBBS_3167), fadA (MRBBS_1700); 3-oxoadipyl-CoA thiolase: pcaF (MRBBS_3297).

[Lysine degradation, bacteria, L-lysine => glutarate => succinate/acetyl-CoA (module M00957, partly present)]
1. L-Lysine <=> 5-Aminopentanamide. Reaction R00449. No gene is listed for this step.
2. 5-Aminopentanamide <=> 5-Aminopentanoate. Reaction R02273. No gene is listed for this step.
3. 5-Aminopentanoate <=> 5-Oxopentanoate. 5-Aminopentanoate + 2-Oxoglutarate <=> 5-Oxopentanoate + L-Glutamate (R02274, EC 2.6.1.48). Catalysed by 4-aminobutyrate aminotransferase / (S)-3-amino-2-methylpropionate transaminase / 5-aminovalerate transaminase: gabT (MRBBS_0007), gabT (MRBBS_0324).
4. 5-Oxopentanoate <=> Glutarate. 5-Oxopentanoate + NAD+ + H2O <=> Glutarate + NADH + H+ (R02401, EC 1.2.1.20). Catalysed by succinate-semialdehyde dehydrogenase / glutarate-semialdehyde dehydrogenase: gabD (MRBBS_0325), gabD (MRBBS_0382), gabD (MRBBS_0402), ssdA (MRBBS_0914), gabD (MRBBS_2246), gabD (MRBBS_3627).
5. Glutarate + 2-Oxoglutarate <=> (S)-2-Hydroxyglutarate + Succinate. Reaction R12216. No gene is listed for this step.
6. (S)-2-Hydroxyglutarate <=> 2-Oxoglutarate. Reaction R12217. No gene is listed for this step.
7. From the product of step 4: Glutarate <=> Glutaryl-CoA. Glutarate + Succinyl-CoA <=> Glutaryl-CoA + Succinate (R13035, EC 2.8.3.-). Catalysed by glutaryl-CoA transferase: MRBBS_0326.
8. Glutaryl-CoA <=> Crotonoyl-CoA. Glutaryl-CoA + Electron-transferring flavoprotein <=> Crotonoyl-CoA + Reduced electron-transferring flavoprotein + CO2 (R02488, EC 1.3.8.6). Catalysed by glutaryl-CoA dehydrogenase: MRBBS_0327, MRBBS_3172.
9. Crotonoyl-CoA <=> (S)-3-Hydroxybutanoyl-CoA. (S)-3-Hydroxybutanoyl-CoA <=> Crotonoyl-CoA + H2O (R03026, EC 4.2.1.17). Catalysed by enoyl-CoA hydratase: paaF; 3-hydroxyacyl-CoA dehydrogenase / enoyl-CoA hydratase / 3-hydroxybutyryl-CoA epimerase / enoyl-CoA isomerase: fadB.
10. (S)-3-Hydroxybutanoyl-CoA <=> Acetoacetyl-CoA. (S)-3-Hydroxybutanoyl-CoA + NAD+ <=> Acetoacetyl-CoA + NADH + H+ (R01975, EC 1.1.1.35). Catalysed by 3-hydroxyacyl-CoA dehydrogenase / enoyl-CoA hydratase / 3-hydroxybutyryl-CoA epimerase / enoyl-CoA isomerase: fadB; 3-hydroxyacyl-CoA dehydrogenase: ehhadh (MRBBS_3168).
11. Acetoacetyl-CoA <=> Acetyl-CoA. 2 Acetyl-CoA <=> CoA + Acetoacetyl-CoA (R00238, EC 2.3.1.16, 2.3.1.9). Catalysed by acetyl-CoA C-acetyltransferase: MRBBS_2574, MRBBS_2677, fadA, phbA (MRBBS_3216); acetyl-CoA acyltransferase: fadA.

[Formaldehyde assimilation, serine pathway (module M00346, partly present)]
1. Glycine <=> L-Serine. 5,10-Methylenetetrahydrofolate + Glycine + H2O <=> Tetrahydrofolate + L-Serine (R00945, EC 2.1.2.1). Catalysed by glycine hydroxymethyltransferase: glyA (MRBBS_0706).
2. L-Serine <=> Hydroxypyruvate. L-Serine + Glyoxylate <=> Hydroxypyruvate + Glycine (R00588, EC 2.6.1.45). Catalysed by alanine-glyoxylate transaminase / serine-glyoxylate transaminase / serine-pyruvate transaminase: sgaA (MRBBS_0358), sgaA (MRBBS_0374).
3. Hydroxypyruvate <=> D-Glycerate. D-Glycerate + NAD+ <=> Hydroxypyruvate + NADH + H+ (R01388, EC 1.1.1.29). Catalysed by glycerate dehydrogenase: hprA (MRBBS_3162).
4. D-Glycerate <=> 2-Phospho-D-glycerate. D-Glycerate + ATP <=> 2-Phospho-D-glycerate + ADP (R08572, EC 2.7.1.165). Catalysed by glycerate 2-kinase: glxK (MRBBS_2915).
5. 2-Phospho-D-glycerate <=> Phosphoenolpyruvate. 2-Phospho-D-glycerate <=> Phosphoenolpyruvate + H2O (R00658, EC 4.2.1.11). Catalysed by enolase 1/2/3: eno (MRBBS_1431).
6. Phosphoenolpyruvate <=> Oxaloacetate. Reaction R00345 (ppc), as in step 3 of module M00173.
7. Oxaloacetate <=> (S)-Malate. Reaction R00342. No gene is listed for this step.
8. (S)-Malate <=> L-Malyl-CoA. Reaction R01256. No gene is listed for this step.
9. L-Malyl-CoA <=> Glyoxylate. Reaction R00473. No gene is listed for this step.
10. Glyoxylate <=> Glycine. Reaction R00588 (sgaA), as in step 2 of module M00346.

[Ectoine biosynthesis, aspartate => ectoine (module M00033, partly present)]
1. L-Aspartate <=> 4-Phospho-L-aspartate. ATP + L-Aspartate <=> ADP + 4-Phospho-L-aspartate (R00480, EC 2.7.2.4). Catalysed by aspartate kinase: MRBBS_0174, lysC (MRBBS_1484).
2. 4-Phospho-L-aspartate <=> L-Aspartate 4-semialdehyde. L-Aspartate 4-semialdehyde + Orthophosphate + NADP+ <=> 4-Phospho-L-aspartate + NADPH + H+ (R02291, EC 1.2.1.11). Catalysed by aspartate-semialdehyde dehydrogenase: asd (MRBBS_2130).
3. L-Aspartate 4-semialdehyde <=> L-2,4-Diaminobutanoate. Reaction R06977. No gene is listed for this step.
4. L-2,4-Diaminobutanoate <=> N(gamma)-Acetyldiaminobutyrate. L-2,4-Diaminobutanoate + Acetyl-CoA <=> N(gamma)-Acetyldiaminobutyrate + CoA (R06978, EC 2.3.1.178). Catalysed by L-2,4-diaminobutyric acid acetyltransferase: ectA (MRBBS_0173).
5. N(gamma)-Acetyldiaminobutyrate <=> Ectoine. N(gamma)-Acetyldiaminobutyrate <=> H2O + Ectoine (R06979, EC 4.2.1.108). Catalysed by L-ectoine synthase: ectC (MRBBS_0094).

[Dimethylsulfoniopropionate (DMSP) degradation, demethylation pathway, DMSP => methanethiol (module M00990, partly present)]
1. S,S-Dimethyl-beta-propiothetin <=> 3-(Methylthio)propanoate. Reaction R10333. No gene is listed for this step.
2. 3-(Methylthio)propanoate <=> 3-(Methylthio)propanoyl-CoA. ATP + 3-(Methylthio)propanoate + CoA <=> AMP + Diphosphate + 3-(Methylthio)propanoyl-CoA (R10820, EC 6.2.1.44). Catalysed by 3-(methylthio)propionyl---CoA ligase: alkK (MRBBS_2252), alkK (MRBBS_2254), alkK (MRBBS_2559).
3. 3-(Methylthio)propanoyl-CoA <=> 3-(Methylthio)acryloyl-CoA. 3-(Methylthio)propanoyl-CoA + Acceptor <=> 3-(Methylthio)acryloyl-CoA + Reduced acceptor (R11130, EC 1.3.99.41). Catalysed by 3-(methylsulfanyl)propanoyl-CoA dehydrogenase: mmgC (MRBBS_2732), mmgC (MRBBS_2733).
4. 3-(Methylthio)acryloyl-CoA <=> Methanethiol + Acetaldehyde. Reaction R10936. No gene is listed for this step.

[Further reactions]
- Acetyl-CoA <=> Malonyl-CoA. ATP + Acetyl-CoA + HCO3- <=> ADP + Orthophosphate + Malonyl-CoA (R00742, EC 6.4.1.2). Catalysed by acetyl-CoA carboxylase, biotin carboxylase subunit: accC (MRBBS_3487); acetyl-CoA carboxylase carboxyl transferase subunit alpha: accA (MRBBS_1427); acetyl-CoA carboxylase carboxyl transferase subunit beta: accD (MRBBS_2126); acetyl-CoA carboxylase biotin carboxyl carrier protein: accB (MRBBS_3486).
- 3-Hydroxypropionyl-CoA <=> Propenoyl-CoA. 3-Hydroxypropionyl-CoA <=> Propenoyl-CoA + H2O (R03045, EC 4.2.1.17). Catalysed by enoyl-CoA hydratase: paaF; 3-hydroxyacyl-CoA dehydrogenase / enoyl-CoA hydratase / 3-hydroxybutyryl-CoA epimerase / enoyl-CoA isomerase: fadB.
- Propenoyl-CoA <=> Propanoyl-CoA. Propanoyl-CoA + NADP+ <=> Propenoyl-CoA + NADPH + H+ (R00919, EC 1.3.1.-). Catalysed by acrylyl-CoA reductase (NADPH): MRBBS_2100.
- 2-Hydroxymuconate <=> gamma-Oxalocrotonate (R03966, EC 5.3.2.6). Catalysed by 4-oxalocrotonate tautomerase: MRBBS_3396.
- 2-Hydroxy-5-methyl-cis,cis-muconate <=> 2-Oxo-5-methyl-cis-muconate (R05389, EC 5.3.2.6). Catalysed by 4-oxalocrotonate tautomerase: MRBBS_3396.
- Acetoacetyl-CoA <=> (R)-3-Hydroxybutanoyl-CoA. (R)-3-Hydroxybutanoyl-CoA + NADP+ <=> Acetoacetyl-CoA + NADPH + H+ (R01977, EC 1.1.1.36). Catalysed by acetoacetyl-CoA reductase: phbB (MRBBS_2449).
- (R)-3-Hydroxybutanoyl-CoA <=> Crotonoyl-CoA. (R)-3-Hydroxybutanoyl-CoA <=> Crotonoyl-CoA + H2O (R03027, EC 4.2.1.55). Catalysed by 3-hydroxybutyryl-CoA dehydratase: MRBBS_2448.
- Oxaloacetate + Acetyl-CoA <=> Citrate. Citrate + CoA <=> Acetyl-CoA + H2O + Oxaloacetate (R00351, EC 2.3.3.1, 2.3.3.5). Catalysed by citrate synthase: gltA (MRBBS_1703); 2-methylcitrate synthase: prpC.
- Isocitrate <=> Oxalosuccinate. Isocitrate + NADP+ <=> Oxalosuccinate + NADPH + H+ (R01899, EC 1.1.1.42). Catalysed by isocitrate dehydrogenase: icd2, idp1.
- Oxalosuccinate <=> 2-Oxoglutarate. Oxalosuccinate <=> 2-Oxoglutarate + CO2 (R00268, EC 1.1.1.42). Catalysed by isocitrate dehydrogenase: icd2, idp1.
- 2-Oxoglutarate <=> L-Glutamate. L-Glutamate + NADP+ + H2O <=> 2-Oxoglutarate + Ammonia + NADPH + H+ (R00248, EC 1.4.1.13). Catalysed by glutamate synthase (NADPH) large chain: gltB (MRBBS_0700), gltB (MRBBS_1925); glutamate synthase (NADPH) small chain: gltD (MRBBS_0701), MRBBS_1924.
- L-Lysine <=> D-Lysine (R00460, EC 5.1.1.10). Catalysed by amino-acid racemase: ygeA (MRBBS_2586).
- D-Lysine <=> 6-Amino-2-oxohexanoate (R13034). Catalysed by D-lysine oxidase: dadA (MRBBS_0378).
- 2-Oxoadipate <=> (R)-2-Hydroxyglutarate. 2-Oxoadipate + Oxygen <=> (R)-2-Hydroxyglutarate + CO2 (R13011, EC 1.13.11.93). Catalysed by 2-oxoadipate dioxygenase/decarboxylase: ydcJ (MRBBS_1821).
- Acetate <=> Acetyl-CoA. ATP + Acetate + CoA <=> AMP + Diphosphate + Acetyl-CoA (R00235, EC 6.2.1.1). Catalysed by acetyl-CoA synthetase: acsA (MRBBS_2594), acsA (MRBBS_2633).
- 10-Formyltetrahydrofolate <=> 5,10-Methenyltetrahydrofolate. 5,10-Methenyltetrahydrofolate + H2O <=> 10-Formyltetrahydrofolate + H+ (R01655, EC 3.5.4.9). Catalysed by methylenetetrahydrofolate dehydrogenase (NADP+) / methenyltetrahydrofolate cyclohydrolase: folD (MRBBS_2435).
- 5,10-Methenyltetrahydrofolate <=> 5,10-Methylenetetrahydrofolate. 5,10-Methylenetetrahydrofolate + NADP+ <=> 5,10-Methenyltetrahydrofolate + NADPH (R01220, EC 1.5.1.5). Catalysed by methylenetetrahydrofolate dehydrogenase (NADP+) / methenyltetrahydrofolate cyclohydrolase: folD.
- 5,10-Methylenetetrahydrofolate <=> 5-Methyltetrahydrofolate. 5-Methyltetrahydrofolate + NAD+ <=> 5,10-Methylenetetrahydrofolate + NADH + H+ (R07168, EC 1.5.1.54). Catalysed by methylenetetrahydrofolate reductase (NADH): metF (MRBBS_3100).
- Maleic acid <=> Fumarate (R01087, EC 5.2.1.1). Catalysed by maleate isomerase: MRBBS_2286, MRBBS_2436.
- D-Fructose 6-phosphate <=> D-Fructose 1,6-bisphosphate. ATP + D-Fructose 6-phosphate <=> ADP + D-Fructose 1,6-bisphosphate (R00756, EC 2.7.1.11). Catalysed by ATP-dependent phosphofructokinase / diphosphate-dependent phosphofructokinase: pfp (MRBBS_0815).
- Oxaloacetate <=> Phosphoenolpyruvate. ATP + Oxaloacetate <=> ADP + Phosphoenolpyruvate + CO2 (R00341, EC 4.1.1.49). Catalysed by phosphoenolpyruvate carboxykinase (ATP): pckA (MRBBS_3671).
- (S)-Malate <=> Pyruvate + CO2. (S)-Malate + NADP+ <=> Pyruvate + CO2 + NADPH + H+ (R00216, EC 1.1.1.40). Catalysed by malate dehydrogenase (oxaloacetate-decarboxylating)(NADP+): maeB (MRBBS_0690).
- 2-Oxo-2,3-dihydrofuran-5-acetate <=> 3-Oxoadipate. 2-Oxo-2,3-dihydrofuran-5-acetate + H2O <=> 3-Oxoadipate (R02991, EC 3.1.1.24). Catalysed by 3-oxoadipate enol-lactonase / 4-carboxymuconolactone decarboxylase: pcaD (MRBBS_1320).
- Toluene <=> Benzyl alcohol. Benzyl alcohol + 2 Oxidized ferredoxin + H2O <=> Toluene + Oxygen + 2 Reduced ferredoxin + 2 H+ (R02550, EC 1.14.15.26, 1.14.13.-). Catalysed by toluene monooxygenase electron transfer component: tmoF (MRBBS_1308).
- Phthalate <=> cis-4,5-Dihydroxycyclohexa-1(6),2-diene-1,2-dicarboxylate. Phthalate + Oxygen + NADH + H+ <=> cis-4,5-Dihydroxycyclohexa-1(6),2-diene-1,2-dicarboxylate + NAD+ (R03630, EC 1.14.12.7). Catalysed by phthalate 4,5-dioxygenase: cbaA (MRBBS_1311).
- 4,5-Dihydroxyphthalate <=> 3,4-Dihydroxybenzoate. 4,5-Dihydroxyphthalate <=> 3,4-Dihydroxybenzoate + CO2 (R01635, EC 4.1.1.55). Catalysed by 4,5-dihydroxyphthalate decarboxylase: phtD (MRBBS_1281).
- Nitrate <=> Nitrite. Nitrate + Hydroquinone <=> Nitrite + Quinone + H2O (R09497, EC 1.7.5.1). Catalysed by nitrate reductase / nitrite oxidoreductase, alpha subunit: narG; nitrate reductase / nitrite oxidoreductase, beta subunit: narH; nitrate reductase gamma subunit: narI.
- Acetaldehyde <=> Acetate. Acetaldehyde + NAD+ + H2O <=> Acetate + NADH + H+ (R00710, EC 1.2.1.3). Catalysed by aldehyde dehydrogenase (NAD+): MRBBS_3078, yfmT (MRBBS_3883).
- Acetate <=> Acetyl-CoA. ATP + Acetate + CoA <=> ADP + Acetyl-CoA + Orthophosphate (R00229, EC 6.2.1.13). Catalysed by acetate---CoA ligase (ADP-forming): MRBBS_1009.
- Acetaldehyde <=> Acetate. Acetaldehyde + NADP+ + H2O <=> Acetate + NADPH + H+ (R00711, EC 1.2.1.-). Catalysed by aldehyde dehydrogenase: aldA (MRBBS_1214).
- Glycolate <=> Glyoxylate. Glycolate + Oxygen <=> Glyoxylate + Hydrogen peroxide (R00475, EC 1.1.3.15). Catalysed by glycolate dehydrogenase FAD-linked subunit: glcD (MRBBS_0332); glycolate dehydrogenase FAD-binding subunit: glcE (MRBBS_0331); glycolate dehydrogenase iron-sulfur subunit: glcF (MRBBS_0330).
- Glycolate <=> Glyoxylate. Glycolate + Acceptor <=> Glyoxylate + Reduced acceptor (R00476, EC 1.1.99.14). Catalysed by glycolate dehydrogenase FAD-linked subunit: glcD; glycolate dehydrogenase FAD-binding subunit: glcE; glycolate dehydrogenase iron-sulfur subunit: glcF.
- Glycolate <=> Glyoxylate. Glycolate + NAD+ <=> Glyoxylate + NADH + H+ (R00717, EC 1.1.1.29). Catalysed by glycerate dehydrogenase: hprA.
- (S)-Malate <=> Glyoxylate. (S)-Malate + CoA <=> Acetyl-CoA + H2O + Glyoxylate (R00472, EC 2.3.3.9). Catalysed by malate synthase: glcB (MRBBS_2443).
- Pyruvate <=> Phosphoenolpyruvate. ATP + Pyruvate <=> ADP + Phosphoenolpyruvate (R00200, EC 2.7.1.40). Catalysed by pyruvate kinase: pykA (MRBBS_2423).
- Phosphonoacetaldehyde <=> Acetaldehyde. Phosphonoacetaldehyde + H2O <=> Acetaldehyde + Orthophosphate (R00747, EC 3.11.1.1). Catalysed by phosphonoacetaldehyde hydrolase: phnX (MRBBS_3416).
- Pyruvate <=> Acetyl-CoA. Pyruvate + CoA + NAD+ <=> Acetyl-CoA + CO2 + NADH + H+ (R00209, EC 1.2.1.104). Catalysed by pyruvate dehydrogenase E1 component: aceE (MRBBS_3317); dihydrolipoyl dehydrogenase: lpdG (MRBBS_1710), lpdA (MRBBS_3515); pyruvate dehydrogenase E2 component (dihydrolipoyllysine-residue acetyltransferase): aceF (MRBBS_3316).
- Succinate semialdehyde <=> Succinate. Succinate semialdehyde + NAD+ + H2O <=> Succinate + NADH + H+ (R00713, EC 1.2.1.16). Catalysed by succinate-semialdehyde dehydrogenase / glutarate-semialdehyde dehydrogenase: gabD, ssdA.
